Pathway: Metabolic pathways - Macadamia integrifolia (macadamia nut) (part 4 of 14)
KEGG pathway ming01100
Organism: Macadamia integrifolia (macadamia nut) (Eukaryotes > Plants > Eudicots > Protea family)
Genes are placed on KEGG's reference pathway by orthology. The organism may not use every step.

Ascorbate biosynthesis, plants, fructose-6P => ascorbate (module M00114, complete in this genome)
8. L-Galactono-1,4-lactone <=> Ascorbate. L-Galactono-1,4-lactone + 2 Ferricytochrome c <=> Ascorbate + 2 Ferrocytochrome c + 2 H+ (R00640, EC 1.3.2.3). Catalysed by L-galactono-1,4-lactone dehydrogenase: 122065810.

Gibberellin A12 biosynthesis, plants, GAPP => GA12 (module M00927, complete in this genome)
1. Geranylgeranyl diphosphate <=> ent-Copalyl diphosphate (R02068, EC 5.5.1.13). Catalysed by ent-copalyl diphosphate synthase: 122071256, 122085101, 122092041.
2. ent-Copalyl diphosphate <=> ent-Kaurene. ent-Copalyl diphosphate <=> ent-Kaurene + Diphosphate (R05092, EC 4.2.3.19). Catalysed by ent-kaurene synthase: 122058922, 122060619.
3. ent-Kaurene <=> Kaur-16-en-18-ol. ent-Kaurene + [Reduced NADPH---hemoprotein reductase] + Oxygen <=> Kaur-16-en-18-ol + [Oxidized NADPH---hemoprotein reductase] + H2O (R06291, EC 1.14.14.86). Catalysed by ent-kaurene oxidase: 122068825, 122076995.
4. Kaur-16-en-18-ol <=> Kaur-16-en-18-al. Kaur-16-en-18-ol + [Reduced NADPH---hemoprotein reductase] + Oxygen <=> Kaur-16-en-18-al + [Oxidized NADPH---hemoprotein reductase] + 2 H2O (R06292, EC 1.14.14.86). Catalysed by ent-kaurene oxidase: 122068825, 122076995.
5. Kaur-16-en-18-al <=> Kaur-16-en-18-oic acid. Kaur-16-en-18-al + [Reduced NADPH---hemoprotein reductase] + Oxygen <=> Kaur-16-en-18-oic acid + [Oxidized NADPH---hemoprotein reductase] + H2O (R06293, EC 1.14.14.86). Catalysed by ent-kaurene oxidase: 122068825, 122076995.
6. Kaur-16-en-18-oic acid <=> ent-7alpha-Hydroxykaur-16-en-19-oic acid. Kaur-16-en-18-oic acid + [Reduced NADPH---hemoprotein reductase] + Oxygen <=> ent-7alpha-Hydroxykaur-16-en-19-oic acid + [Oxidized NADPH---hemoprotein reductase] + H2O (R06294, EC 1.14.14.107). Catalysed by ent-kaurenoic acid monooxygenase: 122086087, 122087349.
7. ent-7alpha-Hydroxykaur-16-en-19-oic acid <=> Gibberellin A12 aldehyde. ent-7alpha-Hydroxykaur-16-en-19-oic acid + [Reduced NADPH---hemoprotein reductase] + Oxygen <=> Gibberellin A12 aldehyde + [Oxidized NADPH---hemoprotein reductase] + 2 H2O (R06295, EC 1.14.14.107). Catalysed by ent-kaurenoic acid monooxygenase: 122086087, 122087349.
8. Gibberellin A12 aldehyde <=> Gibberellin A12. Gibberellin A12 aldehyde + [Reduced NADPH---hemoprotein reductase] + Oxygen <=> Gibberellin A12 + [Oxidized NADPH---hemoprotein reductase] + H2O (R06297, EC 1.14.14.107). Catalysed by ent-kaurenoic acid monooxygenase: 122086087, 122087349.

Gibberellin A4/A1 biosynthesis, plants, GA12/GA53 => GA4/GA1 (module M00928, complete in this genome)
1. Gibberellin A12 <=> Gibberellin A15 open lactone. Gibberellin A12 + 2-Oxoglutarate + Oxygen <=> Gibberellin A15 open lactone + Succinate + CO2 (R06322, EC 1.14.11.12). Catalysed by gibberellin-44 dioxygenase: 122059718, 122070046, 122081559, 122086201.
2. Gibberellin A15 open lactone <=> Gibberellin A24. Gibberellin A15 open lactone + 2-Oxoglutarate + Oxygen <=> Gibberellin A24 + Succinate + CO2 + H2O (R06323, EC 1.14.11.12). Catalysed by gibberellin-44 dioxygenase: 122059718, 122070046, 122081559, 122086201.
3. Gibberellin A24 <=> Gibberellin A9. Gibberellin A24 <=> Gibberellin A9 + CO2 (R06326, EC 1.14.11.12). Catalysed by gibberellin-44 dioxygenase: 122059718, 122070046, 122081559, 122086201.
4. Gibberellin A9 <=> Gibberellin A4. Gibberellin A9 + 2-Oxoglutarate + Oxygen <=> Gibberellin A4 + Succinate + CO2 (R06336, EC 1.14.11.15). Catalysed by gibberellin 3beta-dioxygenase: 122064634, 122064643, 122091514, 122092876.
5. New starting compound: Gibberellin A53 <=> Gibberellin A44 diacid. Gibberellin A53 + 2-Oxoglutarate + Oxygen <=> Gibberellin A44 diacid + Succinate + CO2 (R05097, EC 1.14.11.12). Catalysed by gibberellin-44 dioxygenase: 122059718, 122070046, 122081559, 122086201.
6. Gibberellin A44 diacid <=> Gibberellin A19. Gibberellin A44 diacid + 2-Oxoglutarate + Oxygen <=> Gibberellin A19 + Succinate + CO2 + H2O (R03806, EC 1.14.11.12). Catalysed by gibberellin-44 dioxygenase: 122059718, 122070046, 122081559, 122086201.
7. Gibberellin A19 <=> Gibberellin A20. Gibberellin A19 + 2 2-Oxoglutarate + 2 Oxygen <=> Gibberellin A20 + 3 CO2 + 2 Succinate + H2O (R03807, EC 1.14.11.12). Catalysed by gibberellin-44 dioxygenase: 122059718, 122070046, 122081559, 122086201.
8. Gibberellin A20 <=> Gibberellin A1. Gibberellin A20 + 2-Oxoglutarate + Oxygen <=> Gibberellin A1 + Succinate + CO2 (R03009, EC 1.14.11.15). Catalysed by gibberellin 3beta-dioxygenase: 122064634, 122064643, 122091514, 122092876.

Shikimate pathway, phosphoenolpyruvate + erythrose-4P => chorismate (module M00022, complete in this genome)
1. Phosphoenolpyruvate + D-Erythrose 4-phosphate <=> 2-Dehydro-3-deoxy-D-arabino-heptonate 7-phosphate. Phosphoenolpyruvate + D-Erythrose 4-phosphate + H2O <=> 2-Dehydro-3-deoxy-D-arabino-heptonate 7-phosphate + Orthophosphate (R01826, EC 2.5.1.54). Catalysed by 3-deoxy-7-phosphoheptulonate synthase: 122062799, 122064040, 122073816.
2. 2-Dehydro-3-deoxy-D-arabino-heptonate 7-phosphate <=> 3-Dehydroquinate. 2-Dehydro-3-deoxy-D-arabino-heptonate 7-phosphate <=> 3-Dehydroquinate + Orthophosphate (R03083, EC 4.2.3.4). Catalysed by 3-dehydroquinate synthase: 122058785, 122069951, 122074519.
3. 3-Dehydroquinate <=> 3-Dehydroshikimate. 3-Dehydroquinate <=> 3-Dehydroshikimate + H2O (R03084, EC 4.2.1.10). Catalysed by 3-dehydroquinate dehydratase / shikimate dehydrogenase: 122087892, 122088435, 122091119, 122091120.
4. 3-Dehydroshikimate <=> Shikimate. Shikimate + NADP+ <=> 3-Dehydroshikimate + NADPH + H+ (R02413, EC 1.1.1.25). Catalysed by 3-dehydroquinate dehydratase / shikimate dehydrogenase: 122087892, 122088435, 122091119, 122091120.
5. Shikimate <=> Shikimate 3-phosphate. ATP + Shikimate <=> ADP + Shikimate 3-phosphate (R02412, EC 2.7.1.71). Catalysed by shikimate kinase: 122069612, 122073039.
6. Shikimate 3-phosphate <=> 5-O-(1-Carboxyvinyl)-3-phosphoshikimate. Phosphoenolpyruvate + Shikimate 3-phosphate <=> Orthophosphate + 5-O-(1-Carboxyvinyl)-3-phosphoshikimate (R03460, EC 2.5.1.19). Catalysed by 3-phosphoshikimate 1-carboxyvinyltransferase: 122080626, 122089350.
7. 5-O-(1-Carboxyvinyl)-3-phosphoshikimate <=> Chorismate. 5-O-(1-Carboxyvinyl)-3-phosphoshikimate <=> Chorismate + Orthophosphate (R01714, EC 4.2.3.5). Catalysed by chorismate synthase: 122057874.

Castasterone biosynthesis, plants, campesterol => castasterone (module M00371, complete in this genome)
1. Campesterol <=> 22alpha-Hydroxy-campesterol. Campesterol + Oxygen + [Reduced NADPH---hemoprotein reductase] <=> 22alpha-Hydroxy-campesterol + [Oxidized NADPH---hemoprotein reductase] + H2O (R07445, EC 1.14.14.178). Catalysed by steroid 22S-hydroxylase: 122073840, 122083658; steroid 22S-hydroxylase: 122078302, 122094194.
2. 22alpha-Hydroxy-campesterol <=> (22S)-22-Hydroxycampest-4-en-3-one. 22alpha-Hydroxy-campesterol + [Reduced NADPH---hemoprotein reductase] + Oxygen <=> (22S)-22-Hydroxycampest-4-en-3-one + [Oxidized NADPH---hemoprotein reductase] + 2 H2O (R07446, EC 1.14.19.79). Catalysed by 3beta,22alpha-dihydroxysteroid 3-dehydrogenase: 122093477.
3. (22S)-22-Hydroxycampest-4-en-3-one <=> 22alpha-Hydroxy-5alpha-campestan-3-one. (22S)-22-Hydroxycampest-4-en-3-one + NADPH + H+ <=> 22alpha-Hydroxy-5alpha-campestan-3-one + NADP+ (R07447, EC 1.3.1.22). Catalysed by steroid 5-alpha-reductase: 122081983.
4. 22alpha-Hydroxy-5alpha-campestan-3-one <=> 3-Dehydro-6-deoxoteasterone. 22alpha-Hydroxy-5alpha-campestan-3-one + [Reduced NADPH---hemoprotein reductase] + Oxygen <=> 3-Dehydro-6-deoxoteasterone + [Oxidized NADPH---hemoprotein reductase] + H2O (R07791, EC 1.14.14.147). Catalysed by 3-epi-6-deoxocathasterone 23-monooxygenase: 122074479; 3-epi-6-deoxocathasterone 23-monooxygenase: 122078744, 122089610.
5. 3-Dehydro-6-deoxoteasterone <=> 6-Deoxotyphasterol. Reaction R07473. No gene is listed for this step.
6. 6-Deoxotyphasterol <=> 6-Deoxocastasterone. 6-Deoxotyphasterol + NADPH + H+ + Oxygen <=> 6-Deoxocastasterone + NADP+ + H2O (R07474, EC 1.14.-.-). Catalysed by typhasterol/6-deoxotyphasterol 2alpha-hydroxylase: 122070984, 122077949, 122084035, 122088648, 122089235.
7. 6-Deoxocastasterone <=> 6alpha-Hydroxycastasterone. 6-Deoxocastasterone + Oxygen + [Reduced NADPH---hemoprotein reductase] <=> 6alpha-Hydroxycastasterone + H2O + [Oxidized NADPH---hemoprotein reductase] (R07450, EC 1.14.14.179). Catalysed by brassinosteroid 6-oxygenase: 122075756, 122078986.
8. 6alpha-Hydroxycastasterone <=> Castasterone. 6alpha-Hydroxycastasterone + Oxygen + [Reduced NADPH---hemoprotein reductase] <=> Castasterone + 2 H2O + [Oxidized NADPH---hemoprotein reductase] (R07451, EC 1.14.14.179). Catalysed by brassinosteroid 6-oxygenase: 122075756, 122078986.

Tryptophan biosynthesis, chorismate => tryptophan (module M00023, complete in this genome)
1. Chorismate <=> Anthranilate. Chorismate + Ammonia <=> Anthranilate + Pyruvate + H2O (R00985, EC 4.1.3.27). Catalysed by anthranilate synthase component I: 122057517, 122058188, 122090759; anthranilate synthase component II: 122060537, 122079319. Alternatively: Chorismate + L-Glutamine <=> Anthranilate + Pyruvate + L-Glutamate (R00986, EC 4.1.3.27). Catalysed by anthranilate synthase component I: 122057517, 122058188, 122090759; anthranilate synthase component II: 122060537, 122079319.
2. Anthranilate <=> N-(5-Phospho-D-ribosyl)anthranilate. N-(5-Phospho-D-ribosyl)anthranilate + Diphosphate <=> Anthranilate + 5-Phospho-alpha-D-ribose 1-diphosphate (R01073, EC 2.4.2.18). Catalysed by anthranilate phosphoribosyltransferase: 122059938, 122075991, 122075993, 122080031.
3. N-(5-Phospho-D-ribosyl)anthranilate <=> 1-(2-Carboxyphenylamino)-1-deoxy-D-ribulose 5-phosphate (R03509, EC 5.3.1.24). Catalysed by phosphoribosylanthranilate isomerase: 122088559.
4. 1-(2-Carboxyphenylamino)-1-deoxy-D-ribulose 5-phosphate <=> Indoleglycerol phosphate. 1-(2-Carboxyphenylamino)-1-deoxy-D-ribulose 5-phosphate <=> Indoleglycerol phosphate + CO2 + H2O (R03508, EC 4.1.1.48). Catalysed by indole-3-glycerol phosphate synthase: 122074548, 122094416.
5. Indoleglycerol phosphate <=> L-Tryptophan. L-Serine + Indoleglycerol phosphate <=> L-Tryptophan + D-Glyceraldehyde 3-phosphate + H2O (R02722, EC 4.2.1.20). Catalysed by tryptophan synthase alpha chain: 122061071, 122061598; tryptophan synthase beta chain: 122059418, 122069197, 122078511; tryptophan synthase beta chain: 122081208.

Ornithine biosynthesis, glutamate => ornithine (module M00028, complete in this genome)
1. L-Glutamate <=> N-Acetyl-L-glutamate. Acetyl-CoA + L-Glutamate <=> CoA + N-Acetyl-L-glutamate (R00259, EC 2.3.1.1). Catalysed by glutamate N-acetyltransferase / amino-acid N-acetyltransferase: 122087172; amino-acid N-acetyltransferase: 122084306, 122084363.
2. N-Acetyl-L-glutamate <=> N-Acetyl-L-glutamate 5-phosphate. ATP + N-Acetyl-L-glutamate <=> ADP + N-Acetyl-L-glutamate 5-phosphate (R02649, EC 2.7.2.8). Catalysed by acetylglutamate kinase: 122057418, 122080163.
3. N-Acetyl-L-glutamate 5-phosphate <=> N-Acetyl-L-glutamate 5-semialdehyde. N-Acetyl-L-glutamate 5-semialdehyde + Orthophosphate + NADP+ <=> N-Acetyl-L-glutamate 5-phosphate + NADPH + H+ (R03443, EC 1.2.1.38). Catalysed by N-acetyl-gamma-glutamyl-phosphate reductase: 122073322, 122083845.
4. N-Acetyl-L-glutamate 5-semialdehyde <=> N-Acetylornithine. N-Acetylornithine + 2-Oxoglutarate <=> N-Acetyl-L-glutamate 5-semialdehyde + L-Glutamate (R02283, EC 2.6.1.11). Catalysed by acetylornithine aminotransferase: 122058891, 122094010.
5. N-Acetylornithine <=> L-Ornithine. N-Acetylornithine + H2O <=> Acetate + L-Ornithine (R00669, EC 3.5.1.14, 3.5.1.16). Catalysed by acetylornithine deacetylase: 122069294, 122073147; aminoacylase: 122073972, 122073974, 122075255, 122084700. Alternatively: N-Acetylornithine + L-Glutamate <=> L-Ornithine + N-Acetyl-L-glutamate (R02282, EC 2.3.1.35). Catalysed by glutamate N-acetyltransferase / amino-acid N-acetyltransferase: 122087172.

Pyrimidine degradation, uracil => beta-alanine, thymine => 3-aminoisobutanoate (module M00046, complete in this genome)
1. Uracil <=> 5,6-Dihydrouracil. 5,6-Dihydrouracil + NADP+ <=> Uracil + NADPH + H+ (R00978, EC 1.3.1.2). Catalysed by dihydropyrimidine dehydrogenase (NADP+): 122060236.
2. 5,6-Dihydrouracil <=> 3-Ureidopropionate. 5,6-Dihydrouracil + H2O <=> 3-Ureidopropionate (R02269, EC 3.5.2.2). Catalysed by dihydropyrimidinase: 122065086, 122084265, 122084493.
3. 3-Ureidopropionate <=> beta-Alanine. 3-Ureidopropionate + H2O <=> beta-Alanine + CO2 + Ammonia (R00905, EC 3.5.1.6). Catalysed by beta-ureidopropionase: 122061177, 122076148.
4. New starting compound: Thymine <=> (R)-5,6-Dihydrothymine. (R)-5,6-Dihydrothymine + NADP+ <=> Thymine + NADPH + H+ (R01415, EC 1.3.1.2). Catalysed by dihydropyrimidine dehydrogenase (NADP+): 122060236.
5. (R)-5,6-Dihydrothymine <=> (R)-3-Ureidoisobutyrate. (R)-5,6-Dihydrothymine + H2O <=> (R)-3-Ureidoisobutyrate (R03055, EC 3.5.2.2). Catalysed by dihydropyrimidinase: 122065086, 122084265, 122084493.
6. (R)-3-Ureidoisobutyrate <=> (R)-3-Amino-2-methylpropanoate. (R)-3-Ureidoisobutyrate + H2O <=> (R)-3-Amino-2-methylpropanoate + CO2 + Ammonia (R04666, EC 3.5.1.6). Catalysed by beta-ureidopropionase: 122061177, 122076148.

Glyoxylate cycle (module M00012, complete in this genome)
1. Acetyl-CoA + Oxaloacetate <=> Citrate. Reaction R00351 (122061916, 122069699), as in step 1 of module M00010.
2. Citrate <=> cis-Aconitate. Reaction R01325 (122080902, 122088916, 122094119), as in step 2 of module M00010.
3. cis-Aconitate <=> Isocitrate. Reaction R01900 (122080902, 122088916, 122094119), as in step 2 of module M00010.
4. Isocitrate <=> Glyoxylate. Isocitrate <=> Succinate + Glyoxylate (R00479, EC 4.1.3.1). Catalysed by isocitrate/methylisocitrate lyase: 122078992, 122078993.
5. Acetyl-CoA + Glyoxylate <=> (S)-Malate. (S)-Malate + CoA <=> Acetyl-CoA + H2O + Glyoxylate (R00472, EC 2.3.3.9). Catalysed by malate synthase: 122058416.
6. (S)-Malate <=> Oxaloacetate. (S)-Malate + NAD+ <=> Oxaloacetate + NADH + H+ (R00342, EC 1.1.1.37). Catalysed by malate dehydrogenase: 122081728, 122086045, 122088862; malate dehydrogenase: 122059616, 122059681, 122071089, 122084660, 122089263, 122092708.

C5 isoprenoid biosynthesis, mevalonate pathway (module M00095, complete in this genome)
1. Acetyl-CoA <=> Acetoacetyl-CoA. Reaction R00238 (122070379, 122076681, 122059657, 122091845), as in step 28 of module M00087.
2. Acetoacetyl-CoA + Acetyl-CoA <=> (S)-3-Hydroxy-3-methylglutaryl-CoA. (S)-3-Hydroxy-3-methylglutaryl-CoA + CoA <=> Acetyl-CoA + H2O + Acetoacetyl-CoA (R01978, EC 2.3.3.10). Catalysed by hydroxymethylglutaryl-CoA synthase: 122076998, 122081878.
3. (S)-3-Hydroxy-3-methylglutaryl-CoA <=> (R)-Mevalonate. Reaction R02082. No gene is listed for this step.
4. (R)-Mevalonate <=> (R)-5-Phosphomevalonate. ATP + (R)-Mevalonate <=> ADP + (R)-5-Phosphomevalonate (R02245, EC 2.7.1.36). Catalysed by mevalonate kinase: 122081717.
5. (R)-5-Phosphomevalonate <=> (R)-5-Diphosphomevalonate. ATP + (R)-5-Phosphomevalonate <=> ADP + (R)-5-Diphosphomevalonate (R03245, EC 2.7.4.2). Catalysed by phosphomevalonate kinase: 122059662, 122068502.
6. (R)-5-Diphosphomevalonate <=> Isopentenyl diphosphate. ATP + (R)-5-Diphosphomevalonate <=> ADP + Orthophosphate + Isopentenyl diphosphate + CO2 (R01121, EC 4.1.1.33). Catalysed by diphosphomevalonate decarboxylase: 122085533.
7. Isopentenyl diphosphate <=> Dimethylallyl diphosphate. Reaction R01123 (122077095), as in step 8 of module M00096.

C4-dicarboxylic acid cycle, NAD - malic enzyme type (module M00171, complete in this genome)
1. Phosphoenolpyruvate <=> Oxaloacetate. Orthophosphate + Oxaloacetate <=> H2O + Phosphoenolpyruvate + CO2 (R00345, EC 4.1.1.31). Catalysed by phosphoenolpyruvate carboxylase: 122059564, 122064831, 122079882, 122088283.
2. Oxaloacetate <=> L-Aspartate. L-Aspartate + 2-Oxoglutarate <=> Oxaloacetate + L-Glutamate (R00355, EC 2.6.1.1). Catalysed by aspartate aminotransferase, chloroplastic: 122057079; aspartate aminotransferase, cytoplasmic: 122061623; aspartate aminotransferase, mitochondrial: 122063455, 122066993.
3. L-Aspartate <=> Oxaloacetate. Reaction R00355 (122057079, 122061623, 122063455, 122066993), as in step 2 of module M00171.
4. Oxaloacetate <=> (S)-Malate. Reaction R00342 (122081728, 122086045, 122088862, 122059616, 122059681, 122071089, 122084660, 122089263, 122092708), as in step 6 of module M00012.
5. (S)-Malate <=> Pyruvate. (S)-Malate + NAD+ <=> Pyruvate + CO2 + NADH + H+ (R00214, EC 1.1.1.39). Catalysed by malate dehydrogenase (decarboxylating): 122081858, 122082471, 122086646, 122086919.
6. Pyruvate <=> L-Alanine. L-Alanine + 2-Oxoglutarate <=> Pyruvate + L-Glutamate (R00258, EC 2.6.1.2). Catalysed by alanine transaminase: 122064080; glutamate--glyoxylate aminotransferase: 122061852.
7. L-Alanine <=> Pyruvate. Reaction R00258 (122064080, 122061852), as in step 6 of module M00171.
8. Pyruvate <=> Phosphoenolpyruvate. ATP + Pyruvate + Orthophosphate <=> AMP + Phosphoenolpyruvate + Diphosphate (R00206, EC 2.7.9.1). Catalysed by pyruvate, orthophosphate dikinase: 122088406.

Pyrimidine deoxyribonucleotide biosynthesis, UDP => dTTP (module M00938, complete in this genome)
1. UDP <=> dUDP. Reaction R02018 (122072002, 122074597, 122057365, 122081210, 122093168), as in step 7 of module M00053.
2. dUDP <=> dUTP. Reaction R02331 (122060886, 122076020, 122081468), as in step 8 of module M00053.
3. dUTP <=> dUMP. dUTP + H2O <=> dUMP + Diphosphate (R02100, EC 3.6.1.23). Catalysed by dUTP diphosphatase: 122093223.
4. dUMP <=> dTMP. dUMP + 5,10-Methylenetetrahydrofolate <=> Dihydrofolate + dTMP (R02101, EC 2.1.1.45). Catalysed by dihydrofolate reductase / thymidylate synthase: 122063099.
5. dTMP <=> dTDP. ATP + dTMP <=> ADP + dTDP (R02094, EC 2.7.4.9). Catalysed by dTMP kinase: 122077114, 122077115.
6. dTDP <=> dTTP. ATP + dTDP <=> ADP + dTTP (R02093, EC 2.7.4.6). Catalysed by nucleoside-diphosphate kinase: 122060886, 122076020, 122081468.

Guanine ribonucleotide biosynthesis, IMP => GDP,GTP (module M00050, complete in this genome)
1. IMP <=> Xanthosine 5'-phosphate. IMP + NAD+ + H2O <=> Xanthosine 5'-phosphate + NADH + H+ (R01130, EC 1.1.1.205). Catalysed by IMP dehydrogenase: 122072049, 122085016.
2. Xanthosine 5'-phosphate <=> GMP. ATP + Xanthosine 5'-phosphate + Ammonia <=> AMP + Diphosphate + GMP (R01230, EC 6.3.5.2). Catalysed by GMP synthase (glutamine-hydrolysing): 122082553, 122085800. Alternatively: ATP + Xanthosine 5'-phosphate + L-Glutamine + H2O <=> AMP + Diphosphate + GMP + L-Glutamate (R01231, EC 6.3.5.2). Catalysed by GMP synthase (glutamine-hydrolysing): 122082553, 122085800.
3. GMP <=> GDP. ATP + GMP <=> ADP + GDP (R00332, EC 2.7.4.8). Catalysed by guanylate kinase: 122071342, 122078692, 122088519.
4. GDP <=> GTP. ATP + GDP <=> ADP + GTP (R00330, EC 2.7.4.6). Catalysed by nucleoside-diphosphate kinase: 122060886, 122076020, 122081468.

Pyrimidine ribonucleotide biosynthesis, UMP => UDP/UTP,CDP/CTP (module M00052, complete in this genome)
1. UMP <=> UDP. ATP + UMP <=> ADP + UDP (R00158, EC 2.7.4.14, 2.7.4.22). Catalysed by uridylate kinase: 122073182; UMP-CMP kinase: 122063041, 122075379, 122081330, 122082499, 122085810.
2. UDP <=> UTP. ATP + UDP <=> ADP + UTP (R00156, EC 2.7.4.6). Catalysed by nucleoside-diphosphate kinase: 122060886, 122076020, 122081468.
3. UTP <=> CTP. ATP + UTP + Ammonia <=> ADP + Orthophosphate + CTP (R00571, EC 6.3.4.2). Catalysed by CTP synthase: 122058185, 122088915, 122091751. Alternatively: ATP + UTP + L-Glutamine + H2O <=> ADP + Orthophosphate + CTP + L-Glutamate (R00573, EC 6.3.4.2). Catalysed by CTP synthase: 122058185, 122088915, 122091751.
4. CTP <=> CDP. ATP + CDP <=> ADP + CTP (R00570, EC 2.7.4.6). Catalysed by nucleoside-diphosphate kinase: 122060886, 122076020, 122081468.

Flavanone biosynthesis, phenylalanine => naringenin (module M00137, complete in this genome)
1. L-Phenylalanine <=> trans-Cinnamate. Reaction R00697 (122058157, 122061512, 122061513, 122061804, 122069916, 122081057, 122086992), as in step 1 of module M00039.
2. trans-Cinnamate <=> 4-Coumarate. Reaction R02253 (122069001, 122079373), as in step 2 of module M00039.
3. 4-Coumarate <=> p-Coumaroyl-CoA. Reaction R01616 (122058254, 122061771, 122063255, 122063272, 122063273, 122063275, 122069804, 122070608, 122073531, 122074900, 122079309, 122079310, 122079311, 122080076, 122093674, 122094069, 122094167), as in step 4 of module M00039.
4. p-Coumaroyl-CoA <=> Naringenin chalcone. p-Coumaroyl-CoA + 3 Malonyl-CoA <=> Naringenin chalcone + 4 CoA + 3 CO2 (R01613, EC 2.3.1.74). Catalysed by chalcone synthase: 122061185, 122061186, 122061735, 122065145, 122065149, 122065150, 122065151, 122066318, 122066378, 122066379, 122066380, 122068017, 122068042, 122070444, 122070445, 122071007, 122072606, 122075718, 122076004, 122077908, 122078755, 122078756, 122084243, 122088324, 122090001, 122090911, 122090912, 122090913, 122090914, 122091369, 122091370, 122091808, 122091809, 122091810, 122091811, 122091812, 122091935, 122092207.
5. Naringenin chalcone <=> Naringenin. Naringenin <=> Naringenin chalcone (R02446, EC 5.5.1.6). Catalysed by chalcone isomerase: 122057215, 122080712.

Tyrosine degradation, tyrosine => homogentisate (module M00044, complete in this genome)
1. L-Tyrosine <=> 3-(4-Hydroxyphenyl)pyruvate. L-Tyrosine + 2-Oxoglutarate <=> 3-(4-Hydroxyphenyl)pyruvate + L-Glutamate (R00734, EC 2.6.1.1, 2.6.1.5, 2.6.1.9). Catalysed by aspartate aminotransferase, chloroplastic: 122057079; tyrosine aminotransferase: 122080293, 122083545, 122084327; histidinol-phosphate aminotransferase: 122074954; aspartate aminotransferase, cytoplasmic: 122061623; aspartate aminotransferase, mitochondrial: 122063455, 122066993; bifunctional aspartate aminotransferase and glutamate/aspartate-prephenate aminotransferase: 122071457, 122072807.
2. 3-(4-Hydroxyphenyl)pyruvate <=> Homogentisate. 3-(4-Hydroxyphenyl)pyruvate + Oxygen <=> Homogentisate + CO2 (R02521, EC 1.13.11.27). Catalysed by 4-hydroxyphenylpyruvate dioxygenase: 122094396.
3. Homogentisate <=> 4-Maleylacetoacetate. Homogentisate + Oxygen <=> 4-Maleylacetoacetate (R02519, EC 1.13.11.5). Catalysed by homogentisate 1,2-dioxygenase: 122085515.
4. 4-Maleylacetoacetate <=> 4-Fumarylacetoacetate (R03181, EC 5.2.1.2). Catalysed by maleylacetoacetate isomerase: 122066236, 122085744.
5. 4-Fumarylacetoacetate <=> Acetoacetate + Fumarate. Acetoacetate + Fumarate <=> 4-Fumarylacetoacetate + H2O (R01364, EC 3.7.1.2). Catalysed by fumarylacetoacetase: 122061911.

NAD biosynthesis, aspartate => quinolinate => NAD (module M00115, complete in this genome)
1. L-Aspartate <=> Iminoaspartate. L-Aspartate + Oxygen <=> Iminoaspartate + Hydrogen peroxide (R00481, EC 1.4.3.16). Catalysed by L-aspartate oxidase: 122078379.
2. Iminoaspartate <=> Quinolinate. Quinolinate + 2 H2O + Orthophosphate <=> Iminoaspartate + Glycerone phosphate (R04292, EC 2.5.1.72). Catalysed by quinolinate synthase: 122076822, 122080362.
3. Quinolinate <=> Nicotinate D-ribonucleotide. Nicotinate D-ribonucleotide + Diphosphate + CO2 <=> Quinolinate + 5-Phospho-alpha-D-ribose 1-diphosphate (R03348, EC 2.4.2.19). Catalysed by nicotinate-nucleotide pyrophosphorylase (carboxylating): 122068575.
4. Nicotinate D-ribonucleotide <=> Deamino-NAD+. ATP + Nicotinate D-ribonucleotide <=> Diphosphate + Deamino-NAD+ (R03005, EC 2.7.7.1, 2.7.7.18). Catalysed by nicotinamide mononucleotide adenylyltransferase: 122063518.
5. Deamino-NAD+ <=> NAD+. ATP + Deamino-NAD+ + L-Glutamine + H2O <=> AMP + Diphosphate + NAD+ + L-Glutamate (R00257, EC 6.3.5.1). Catalysed by NAD+ synthase (glutamine-hydrolysing): 122064304.

Biotin biosynthesis, pimeloyl-ACP/CoA => biotin (module M00123, complete in this genome)
1. Pimeloyl-[acyl-carrier protein] <=> 8-Amino-7-oxononanoate. Pimeloyl-[acyl-carrier protein] + L-Alanine <=> 8-Amino-7-oxononanoate + Acyl-carrier protein + CO2 (R10124, EC 2.3.1.47). Catalysed by 8-amino-7-oxononanoate synthase: 122085759.
2. New starting compound: Pimeloyl-CoA <=> 8-Amino-7-oxononanoate. Pimeloyl-CoA + L-Alanine <=> 8-Amino-7-oxononanoate + CoA + CO2 (R03210, EC 2.3.1.47). Catalysed by 8-amino-7-oxononanoate synthase: 122085759.
3. 8-Amino-7-oxononanoate <=> 7,8-Diaminononanoate. S-Adenosyl-L-methionine + 8-Amino-7-oxononanoate <=> S-Adenosyl-4-methylthio-2-oxobutanoate + 7,8-Diaminononanoate (R03231, EC 2.6.1.62). Catalysed by bifunctional dethiobiotin synthetase / spermidine---8-amino-7-oxononanoate transaminase: 122070994.
4. 7,8-Diaminononanoate <=> Dethiobiotin. ATP + 7,8-Diaminononanoate + CO2 <=> ADP + Orthophosphate + Dethiobiotin (R03182, EC 6.3.3.3). Catalysed by bifunctional dethiobiotin synthetase / spermidine---8-amino-7-oxononanoate transaminase: 122070994.
5. Dethiobiotin <=> Biotin. Dethiobiotin + Sulfur donor + 2 S-Adenosyl-L-methionine + 2 e- + 2 H+ <=> Biotin + 2 L-Methionine + 2 5'-Deoxyadenosine (R01078, EC 2.8.1.6). Catalysed by biotin synthase: 122063993.

Sphingosine biosynthesis (module M00099, complete in this genome)
1. Palmitoyl-CoA <=> 3-Dehydrosphinganine. Palmitoyl-CoA + L-Serine <=> 3-Dehydrosphinganine + CoA + CO2 (R01281, EC 2.3.1.50). Catalysed by serine palmitoyltransferase: 122057173, 122058587, 122079837.
2. 3-Dehydrosphinganine <=> Sphinganine. Sphinganine + NADP+ <=> 3-Dehydrosphinganine + NADPH + H+ (R02978, EC 1.1.1.102). Catalysed by 3-dehydrosphinganine reductase: 122089985.
3. Sphinganine <=> Dihydroceramide. Acyl-CoA + Sphinganine <=> CoA + Dihydroceramide (R06517, EC 2.3.1.291, 2.3.1.297). Catalysed by very-long-chain ceramide synthase: 122057378, 122079635; ceramide synthase: 122063942, 122085888.
4. Dihydroceramide <=> N-Acylsphingosine. Dihydroceramide + 2 Ferrocytochrome b5 + Oxygen + 2 H+ <=> N-Acylsphingosine + 2 Ferricytochrome b5 + 2 H2O (R06519, EC 1.14.19.17). Catalysed by sphingolipid 4-desaturase/C4-monooxygenase: 122093777.
5. N-Acylsphingosine <=> Sphingosine. N-Acylsphingosine + H2O <=> Fatty acid + Sphingosine (R01494, EC 3.5.1.23). Catalysed by neutral ceramidase: 122088922, 122088923.

N-glycan precursor trimming (module M00073, complete in this genome)
1. (Glc)3 (GlcNAc)2 (Man)9 (Asn)1 <=> (Glc)2 (GlcNAc)2 (Man)9 (Asn)1. H2O + G00009 <=> beta-D-Glucose + G00171 (R05979, EC 3.2.1.106). Catalysed by mannosyl-oligosaccharide glucosidase: 122074570.
2. (Glc)2 (GlcNAc)2 (Man)9 (Asn)1 <=> (Glc)1 (GlcNAc)2 (Man)9 (Asn)1. H2O + G00171 <=> D-Glucose + G00010 (R05980, EC 3.2.1.207). Catalysed by mannosyl-oligosaccharide alpha-1,3-glucosidase: 122071614, 122072856.
3. (Glc)1 (GlcNAc)2 (Man)9 (Asn)1 <=> (GlcNAc)2 (Man)9 (Asn)1. H2O + G00010 <=> D-Glucose + G00011 (R05981, EC 3.2.1.207). Catalysed by mannosyl-oligosaccharide alpha-1,3-glucosidase: 122071614, 122072856.
4. (GlcNAc)2 (Man)9 (Asn)1 <=> (GlcNAc)2 (Man)8 (Asn)1. H2O + G00011 <=> D-Mannose + G10694 (R06722, EC 3.2.1.209). Catalysed by endoplasmic reticulum Man9GlcNAc2 1,2-alpha-mannosidase: 122059792.
5. (GlcNAc)2 (Man)8 (Asn)1 <=> (GlcNAc)2 (Man)5 (Asn)1. G10694 + 3 H2O <=> G00012 + 3 D-Mannose (R12479, EC 3.2.1.113). Catalysed by mannosyl-oligosaccharide alpha-1,2-mannosidase: 122076596.

Glycogen biosynthesis, glucose-1P => glycogen/starch (module M00854, complete in this genome)
1. D-Glucose 1-phosphate <=> UDP-glucose. UTP + D-Glucose 1-phosphate <=> Diphosphate + UDP-glucose (R00289, EC 2.7.7.64, 2.7.7.9). Catalysed by UTP--glucose-1-phosphate uridylyltransferase: 122071024, 122078307, 122081536; UDP-sugar pyrophosphorylase: 122072129, 122094797; UTP---glucose-1-phosphate uridylyltransferase: 122087352.
2. UDP-glucose <=> Amylose. UDP-glucose + Amylose <=> UDP + Amylose (R00292, EC 2.4.1.242). Catalysed by granule-bound starch synthase: 122061627, 122080748.
3. From the substrate of step 1: D-Glucose 1-phosphate <=> ADP-glucose. ATP + D-Glucose 1-phosphate <=> Diphosphate + ADP-glucose (R00948, EC 2.7.7.27). Catalysed by glucose-1-phosphate adenylyltransferase: 122060182, 122063081, 122068643, 122076449, 122079810, 122093557.
4. ADP-glucose <=> Amylose. ADP-glucose + Amylose <=> ADP + Amylose (R02421, EC 2.4.1.21, 2.4.1.242). Catalysed by starch synthase: 122059957, 122074765, 122075800, 122076520, 122081152, 122084498, 122093489, 122094424; granule-bound starch synthase: 122061627, 122080748.
5. Amylose <=> Starch (R02110, EC 2.4.1.18). Catalysed by 1,4-alpha-glucan branching enzyme: 122059166, 122072829, 122077852, 122085142.

Molybdenum cofactor biosynthesis, GTP => molybdenum cofactor (module M00880, complete in this genome)
1. GTP <=> (8S)-3',8-Cyclo-7,8-dihydroguanosine 5'-triphosphate. GTP + S-Adenosyl-L-methionine + Reduced acceptor <=> (8S)-3',8-Cyclo-7,8-dihydroguanosine 5'-triphosphate + 5'-Deoxyadenosine + L-Methionine + Acceptor (R09394, EC 4.1.99.22). Catalysed by GTP 3',8-cyclase: 122077441.
2. (8S)-3',8-Cyclo-7,8-dihydroguanosine 5'-triphosphate <=> Precursor Z. (8S)-3',8-Cyclo-7,8-dihydroguanosine 5'-triphosphate + H2O <=> Precursor Z + Diphosphate (R11372, EC 4.6.1.17). Catalysed by cyclic pyranopterin monophosphate synthase: 122060516, 122068052.
3. Precursor Z <=> Molybdopterin. Precursor Z + 2 Thiocarboxy-[sulfur-carrier protein] <=> Molybdopterin + 2 Sulfur-carrier protein (R09395, EC 2.8.1.12). Catalysed by molybdopterin synthase catalytic subunit: 122083758.
4. Molybdopterin <=> Adenylated molybdopterin. ATP + Molybdopterin <=> Diphosphate + Adenylated molybdopterin (R09726, EC 2.7.7.75). Catalysed by gephyrin: 122093950.
5. Adenylated molybdopterin <=> Molybdoenzyme molybdenum cofactor. Adenylated molybdopterin + Molybdate <=> Molybdoenzyme molybdenum cofactor + AMP + H2O (R09735, EC 2.10.1.1). Catalysed by gephyrin: 122093950.

Adenine ribonucleotide biosynthesis, IMP => ADP,ATP (module M00049, complete in this genome)
1. IMP <=> N6-(1,2-Dicarboxyethyl)-AMP. GTP + IMP + L-Aspartate <=> GDP + Orthophosphate + N6-(1,2-Dicarboxyethyl)-AMP (R01135, EC 6.3.4.4). Catalysed by adenylosuccinate synthase: 122057209, 122064832, 122077469.
2. N6-(1,2-Dicarboxyethyl)-AMP <=> AMP. N6-(1,2-Dicarboxyethyl)-AMP <=> Fumarate + AMP (R01083, EC 4.3.2.2). Catalysed by adenylosuccinate lyase: 122086276.
